A KEGG organism pathway
Organism: Salmonella enterica subsp. enterica serovar Enteritidis EC20090531 (Prokaryotes > Bacteria > Enterobacteria > Salmonella)
Derived from the reference map by orthology, which does not show that the pathway is active here.

[Reaction sequence 1 (genes listed for only part of it)]
(1) L-Glutamate => 4-Aminobutanoate. Reaction R00261. No gene is listed for this step.
(2) 4-Aminobutanoate <=> Succinate semialdehyde. 4-Aminobutanoate + 2-Oxoglutarate <=> Succinate semialdehyde + L-Glutamate (R01648, EC 2.6.1.19). Catalysed by 4-aminobutyrate aminotransferase / (S)-3-amino-2-methylpropionate transaminase / 5-aminovalerate transaminase: AU40_15065.
(3) Succinate semialdehyde => Succinate. Succinate semialdehyde + NAD+ + H2O <=> Succinate + NADH + H+ (R00713, EC 1.2.1.16, 1.2.1.24). Catalysed by succinate-semialdehyde dehydrogenase / glutarate-semialdehyde dehydrogenase: gabD (AU40_15060), AU40_24715; succinate-semialdehyde dehydrogenase: AU40_08835. Alternatively: Succinate semialdehyde + NADP+ + H2O <=> Succinate + NADPH + H+ (R00714, EC 1.2.1.16, 1.2.1.79). Catalysed by succinate-semialdehyde dehydrogenase / glutarate-semialdehyde dehydrogenase: gabD, AU40_24715; succinate-semialdehyde dehydrogenase: AU40_08835.

[Further reactions]
L-Glutamate <=> Ammonia + 2-Oxoglutarate. L-Glutamate + NAD+ + H2O <=> 2-Oxoglutarate + Ammonia + NADH + H+ (R00243, EC 1.4.1.3). Catalysed by glutamate dehydrogenase (NAD(P)+): AU40_07195.
L-Glutamate <=> Ammonia + 2-Oxoglutarate. L-Glutamate + NADP+ + H2O <=> 2-Oxoglutarate + Ammonia + NADPH + H+ (R00248, EC 1.4.1.13, 1.4.1.3, 1.4.1.4). Catalysed by glutamate dehydrogenase (NAD(P)+): AU40_07195; glutamate dehydrogenase (NADP+): AU40_10090; glutamate synthase (NADPH) large chain: gltB (AU40_18155); glutamate synthase (NADPH) small chain: AU40_18160.
L-Glutamine + 2-Oxoglutarate => L-Glutamate. 2 L-Glutamate + NADP+ <=> L-Glutamine + 2-Oxoglutarate + NADPH + H+ (R00114, EC 1.4.1.13). Catalysed by glutamate synthase (NADPH) large chain: gltB; glutamate synthase (NADPH) small chain: AU40_18160.
L-Glutamate => L-Glutamine. ATP + L-Glutamate + Ammonia <=> ADP + Orthophosphate + L-Glutamine (R00253, EC 6.3.1.2). Catalysed by glutamine synthetase: glnA (AU40_21940).
L-Glutamine => Ammonia + L-Glutamate. L-Glutamine + H2O <=> L-Glutamate + Ammonia (R00256, EC 3.5.1.2, 6.3.5.5). Catalysed by glutaminase: AU40_08830; carbamoyl-phosphate synthase large subunit: carB (AU40_00365); carbamoyl-phosphate synthase small subunit: AU40_00360.
L-Glutamine => Carbamoyl phosphate. 2 ATP + L-Glutamine + HCO3- + H2O <=> 2 ADP + Orthophosphate + L-Glutamate + Carbamoyl phosphate (R00575, EC 6.3.5.5). Catalysed by carbamoyl-phosphate synthase large subunit: carB; carbamoyl-phosphate synthase small subunit: AU40_00360.
2-Oxoglutaramate => 2-Oxoglutarate. 2-Oxoglutaramate + H2O <=> 2-Oxoglutarate + Ammonia (R00269, EC 3.5.1.3). Catalysed by omega-amidase: AU40_01670.
L-Glutamine => D-Glucosamine 6-phosphate. L-Glutamine + D-Fructose 6-phosphate <=> L-Glutamate + D-Glucosamine 6-phosphate (R00768, EC 2.6.1.16). Catalysed by glutamine---fructose-6-phosphate transaminase (isomerizing): AU40_21140.
L-Glutamine => 5-Phosphoribosylamine. 5-Phosphoribosylamine + Diphosphate + L-Glutamate <=> L-Glutamine + 5-Phospho-alpha-D-ribose 1-diphosphate + H2O (R01072, EC 2.4.2.14). Catalysed by amidophosphoribosyltransferase: AU40_13280.
(S)-1-Pyrroline-5-carboxylate <=> L-Glutamate. (S)-1-Pyrroline-5-carboxylate + NAD+ + 2 H2O <=> L-Glutamate + NADH + H+ (R00707, EC 1.2.1.88). Catalysed by RHH-type transcriptional regulator, proline utilization regulon repressor / proline dehydrogenase / delta 1-pyrroline-5-carboxylate dehydrogenase: putA (AU40_05705).
(S)-1-Pyrroline-5-carboxylate <=> L-Glutamate. (S)-1-Pyrroline-5-carboxylate + NADP+ + 2 H2O <=> L-Glutamate + NADPH + H+ (R00708, EC 1.2.1.88). Catalysed by RHH-type transcriptional regulator, proline utilization regulon repressor / proline dehydrogenase / delta 1-pyrroline-5-carboxylate dehydrogenase: putA.
L-Alanine <=> Pyruvate. L-Alanine + 2-Oxoglutarate <=> Pyruvate + L-Glutamate (R00258, EC 2.6.1.2). Catalysed by alanine-synthesizing transaminase: AU40_13105.
2-Oxosuccinamate => Oxaloacetate. 2-Oxosuccinamate + H2O <=> Oxaloacetate + Ammonia (R00348, EC 3.5.1.3). Catalysed by omega-amidase: AU40_01670.
L-Aspartate <=> Oxaloacetate. L-Aspartate + 2-Oxoglutarate <=> Oxaloacetate + L-Glutamate (R00355, EC 2.6.1.1). Catalysed by aspartate aminotransferase: AU40_05205.
L-Aspartate => Oxaloacetate. L-Aspartate + H2O + Oxygen <=> Oxaloacetate + Ammonia + Hydrogen peroxide (R00357, EC 1.4.3.16). Catalysed by L-aspartate oxidase: AU40_14635.
L-Aspartate => L-Asparagine. ATP + L-Aspartate + Ammonia <=> AMP + Diphosphate + L-Asparagine (R00483, EC 6.3.1.1). Catalysed by aspartate--ammonia ligase: AU40_21240.
L-Asparagine => L-Aspartate. L-Asparagine + H2O <=> L-Aspartate + Ammonia (R00485, EC 3.5.1.1). Catalysed by L-asparaginase: ansA (AU40_10115), ansB (AU40_16900), AU40_19650; L-asparaginase / beta-aspartyl-peptidase: AU40_04560.
L-Aspartate => Fumarate. L-Aspartate <=> Fumarate + Ammonia (R00490, EC 4.3.1.1). Catalysed by aspartate ammonia-lyase: aspA (AU40_23660).
L-Aspartate <=> D-Aspartate (R00491, EC 5.1.1.13). Catalysed by aspartate racemase: AU40_24660.
L-Aspartate <=> L-Asparagine. ATP + L-Aspartate + L-Glutamine + H2O <=> AMP + Diphosphate + L-Asparagine + L-Glutamate (R00578, EC 6.3.5.4). Catalysed by asparagine synthase (glutamine-hydrolysing): asnB (AU40_03660).
L-Aspartate => N6-(1,2-Dicarboxyethyl)-AMP. GTP + IMP + L-Aspartate <=> GDP + Orthophosphate + N6-(1,2-Dicarboxyethyl)-AMP (R01135, EC 6.3.4.4). Catalysed by adenylosuccinate synthase: AU40_23890.
N6-(1,2-Dicarboxyethyl)-AMP => Fumarate. N6-(1,2-Dicarboxyethyl)-AMP <=> Fumarate + AMP (R01083, EC 4.3.2.2). Catalysed by adenylosuccinate lyase: AU40_10515.
L-Aspartate => N-Carbamoyl-L-aspartate. Carbamoyl phosphate + L-Aspartate <=> Orthophosphate + N-Carbamoyl-L-aspartate (R01397, EC 2.1.3.2). Catalysed by aspartate carbamoyltransferase catalytic subunit: AU40_24300; aspartate carbamoyltransferase regulatory subunit: AU40_24295.
L-Aspartate => N-(L-Arginino)succinate. ATP + L-Citrulline + L-Aspartate <=> AMP + Diphosphate + N-(L-Arginino)succinate (R01954, EC 6.3.4.5). Catalysed by argininosuccinate synthase: AU40_17925.
N-(L-Arginino)succinate => Fumarate. N-(L-Arginino)succinate <=> Fumarate + L-Arginine (R01086, EC 4.3.2.1). Catalysed by argininosuccinate lyase: AU40_22620.

This pathway is Alanine, aspartate and glutamate metabolism - Salmonella enterica subsp. enterica serovar Enteritidis EC20090531.
KEGG pathway senq00250
Class: Metabolism > Amino acid metabolism
